One subsystem of Path2Models BMID000000142626, a genome-scale metabolic model of Yersinia enterocolitica subsp. palearctica serotype O:3 (strain DSM 13030 / CIP 106945 / Y11): 26 reactions and 30 genes.
The model assigns no subsystems; reactions are grouped by the KEGG pathway of their KEGG reaction, so a group may be only a fragment of its pathway. Arrows are two-way because the pipeline did not curate directions.

1. alpha-D-Glucose 6-phosphate ketol-isomerase, EC 5.3.1.9
   beta-D-fructofuranose 6-phosphate(2-) <-> alpha-D-glucose 6-phosphate(2-)  (intracellular)
   Genes: pgi [Y11_27761]

2. alpha-D-Glucose 1-phosphate 1,6-phosphomutase, EC 5.4.2.10, 5.4.2.2, 5.4.2.5, 5.4.2.6, 5.4.2.8
   alpha-D-glucose 6-phosphate(2-) <-> alpha-D-glucose 1-phosphate(2-)  (intracellular)
   Genes: pgm [Y11_18871]

3. UTP:alpha-D-glucose-1-phosphate uridylyltransferase, EC 2.7.7.9
   H(+) + diphosphate(3-) + UDP-D-glucose(2-) <-> H(+) + UTP (3-) + alpha-D-glucose 1-phosphate(2-)  (intracellular)
   Genes: galU [Y11_16621] or galU [Y11_16631]

4. UDP-glucose glucophosphohydrolase, EC 3.6.1.45, 3.6.1.8, 3.6.1.9
   H2O + UDP-D-glucose(2-) <-> 2 H(+) + UMP(2-) + alpha-D-glucose 1-phosphate(2-)  (intracellular)
   Genes: mazG [Y11_39801]

5. ATP:alpha-D-glucose-1-phosphate adenylyltransferase, EC 2.7.7.27
   H(+) + ATP + alpha-D-glucose 1-phosphate(2-) <-> diphosphate(3-) + ADP-D-glucose  (intracellular)
   Genes: glgC [Y11_14901] or glgC [Y11_31861]

6. ADP-glucose:1,4-alpha-D-glucan 4-alpha-D-glucosyltransferase, EC 2.4.1.21
   linear maltodextrin + ADP <-> ADP-D-glucose + linear maltodextrin  (intracellular)
   Genes: glgA [Y11_31871]

7. 1,4-alpha-D-Glucan:1,4-alpha-D-glucan 6-alpha-D-(1,4-alpha-D-glucano)-transferase, EC 2.4.1.18
   linear maltodextrin <-> starch  (intracellular)
   Genes: glgB [Y11_31841]

8. 1,4-alpha-D-Glucan glucanohydrolase, EC 3.2.1.1
   starch <-> starch + H2O  (intracellular)
   Genes: amyA [Y11_13591] or Y11_RS14280 [Y11_30231]

9. 1,4-alpha-D-Glucan:orthophosphate alpha-D-glucosyltransferase, EC 2.4.1.1
   linear maltodextrin + alpha-D-glucose 1-phosphate(2-) <-> starch + phosphate  (intracellular)
   Genes: glgP [Y11_31881] or malP [Y11_31961]

10. R09995
   alpha,alpha-trehalose <-> starch  (intracellular)
   Genes: glgX [Y11_31851]

11. 1,4-alpha-D-Glucan:1,4-alpha-D-glucan 4-alpha-D-glycosyltransferase, EC 2.4.1.25
   maltose <-> D-glucopyranose + linear maltodextrin  (intracellular)
   Genes: malQ [Y11_31971] or malZ [Y11_20981]

12. alpha,alpha-Trehalose-6-phosphate phosphoglucohydrolase, EC 3.2.1.122, 3.2.1.93
   H2O + alpha,alpha-trehalose 6-phosphate(2-) <-> D-glucopyranose + beta-D-glucose 6-phosphate(2-)  (intracellular)
   Genes: Y11_RS09970 [Y11_21231] or treC [Y11_26641]

13. Maltose-6'-phosphate 6-phosphoglucohydrolase, EC 3.2.1.122
   H2O + maltose 6'-phosphate(2-) <-> D-glucopyranose + beta-D-glucose 6-phosphate(2-)  (intracellular)
   Genes: Y11_RS09970 [Y11_21231]

14. D-Glucose-1-phosphate:D-glucose-1-phosphate 6-phosphotransferase, EC 2.7.1.41
   alpha-D-glucose 1,6-bisphosphate(4-) + alpha-D-glucose <-> 2 alpha-D-glucose 1-phosphate(2-)  (intracellular)
   Genes: agp [Y11_01641]

15. ATP:alpha-D-glucose 6-phosphotransferase, EC 2.7.1.1, 2.7.1.2
   H(+) + alpha-D-glucose 6-phosphate(2-) + ADP <-> ATP + alpha-D-glucose  (intracellular)
   Genes: glk [Y11_00921]

16. sucrose alpha-glucohydrolase, EC 3.2.1.20, 3.2.1.21, 3.2.1.22, 3.2.1.26, 3.2.1.48
   sucrose + H2O <-> beta-D-fructofuranose + alpha-D-glucose  (intracellular)
   Genes: malZ [Y11_20981] or Y11_RS02710 [Y11_05801] or Y11_RS17990 [Y11_37841]

17. maltose glucohydrolase, EC 3.2.1.20
   maltose + H2O <-> 2 alpha-D-glucose  (intracellular)
   Genes: malZ [Y11_20981] or malQ [Y11_31971]

18. alpha-D-Glucose 6-phosphate phosphohydrolase, EC 3.1.3.9
   H2O + alpha-D-glucose 6-phosphate(2-) <-> phosphate + alpha-D-glucose  (intracellular)
   Genes: glk [Y11_00921]

19. ATP:D-fructose 6-phosphotransferase, EC 2.7.1.1, 2.7.1.4
   H(+) + ADP + beta-D-fructofuranose 6-phosphate(2-) <-> beta-D-fructofuranose + ATP  (intracellular)
   Genes: mak [Y11_21061] or Y11_RS14585 [Y11_30891] or Y11_RS18005 [Y11_37871]

20. Sucrose 6-phosphate fructohydrolase, EC 3.2.1.26, 3.2.1.-
   H2O + Sucrose 6-phosphate <-> beta-D-fructofuranose + alpha-D-glucose 6-phosphate(2-)  (intracellular)
   Genes: Y11_RS02710 [Y11_05801] or Y11_RS17990 [Y11_37841]

21. Pectin pectylhydrolase, EC 3.1.1.11
   H2O + a pectin <-> methanol + Pectate  (intracellular)
   Genes: Y11_RS17975 [Y11_37811]

22. R02780, EC 2.7.1.69
   2 H(+) + alpha,alpha-trehalose 6-phosphate(2-) + Protein histidine <-> alpha,alpha-trehalose + Protein N(pi)-phospho-L-histidine  (intracellular)
   Genes: crr [Y11_00721] or treB [Y11_26651]

23. Protein-N(pai)-phosphohistidine:sugar N(pai)-phosphotransferase, EC 2.7.1.69
   2 H(+) + maltose 6'-phosphate(2-) + Protein histidine <-> maltose + Protein N(pi)-phospho-L-histidine  (intracellular)
   Genes: crr [Y11_00721] or Y11_RS04650 [Y11_10011]

24. UDP-glucose:NAD+ 6-oxidoreductase, EC 1.1.1.22
   H2O + UDP-D-glucose(2-) + 2 NAD(+) <-> 3 H(+) + 2 NADH(2-) + UDP-alpha-D-glucuronate(3-)  (intracellular)
   Genes: Y11_RS05120 [Y11_11051]

25. 1,4-(1,3;1,4)-beta-D-Glucan 4-glucanohydrolase, EC 3.2.1.4, 3.2.1.91
   H2O + Cellulose <-> cellobiose + Cellulose  (intracellular)
   Genes: bcsZ [Y11_31221]

26. UDP-glucose:glycogen 4-alpha-D-glucosyltransferase, EC 2.4.1.12
   UDP + Cellulose <-> UDP-D-glucose(2-) + Cellulose  (intracellular)
   Genes: bcsA [Y11_31201]

Genes: pgi, pgm, glk, galU, Y11_RS05120, Y11_RS17975, mak, Y11_RS14585, Y11_RS18005, mazG, Y11_RS09970, treC, Y11_RS02710, Y11_RS17990, malZ, bcsZ, bcsA, glgC, glgB, amyA, Y11_RS14280, malQ, glgP, malP, glgA, crr, treB, Y11_RS04650, glgX, agp

Subsystem: Starch and sucrose metabolism